L_lactis_NZ9000 (DriesClose/Validation-PaRMMoSaHN): L-ornithine biosynthesis I
Organism: an organism or community that the file does not name
4 reactions and 4 genes.

1. N2-Acetyl-L-ornithine:2-oxoglutarate aminotransferase, EC 2.6.1.11, 2.6.1.69
   2-Oxoglutarate + N-Acetylornithine ⇌ L-Glutamate + 2-Acetamido-5-oxopentanoate  (cytosol)
   Genes: KDHFCO_09125

2. Acetyl-CoA:L-glutamate N-acetyltransferase, EC 2.3.1.1
   L-Glutamate + Acetyl-CoA → H+ + CoA + N-Acetyl-L-glutamate  (cytosol)
   Genes: KDHFCO_09130

3. ATP:N-acetyl-L-glutamate 5-phosphotransferase, EC 2.7.2.8
   ATP + N-Acetyl-L-glutamate ⇌ ADP + n-acetylglutamyl-phosphate  (cytosol)
   Genes: KDHFCO_09120

4. N-acetyl-L-glutamate-5-semialdehyde:NADP+ 5-oxidoreductase (phosphrylating), EC 1.2.1.38
   Phosphate + NADP + 2-Acetamido-5-oxopentanoate ⇌ H+ + NADPH + n-acetylglutamyl-phosphate  (cytosol)
   Genes: KDHFCO_09135

Genes: KDHFCO_09130, KDHFCO_09125, KDHFCO_09120, KDHFCO_09135